A KEGG organism pathway
Organism: Corynebacterium diphtheriae BH8 (Prokaryotes > Bacteria > Actinomycetota > Corynebacterium)
The steps and any description are KEGG's general ones. This genome's genes are matched to them by orthology.

Reaction sequence 1
1. Pyruvate => (S)-2-Acetolactate. (S)-2-Acetolactate + CO2 <=> 2 Pyruvate (R00226, EC 2.2.1.6). Catalysed by acetolactate synthase I/II/III large subunit: ilvB (CDBH8_1078); acetolactate synthase I/III small subunit: ilvN (CDBH8_1079).
2. (S)-2-Acetolactate <=> 3-Hydroxy-3-methyl-2-oxobutanoic acid (R05071, EC 1.1.1.86). Catalysed by ketol-acid reductoisomerase: ilvC (CDBH8_1080).
3. 3-Hydroxy-3-methyl-2-oxobutanoic acid => (R)-2,3-Dihydroxy-3-methylbutanoate. (R)-2,3-Dihydroxy-3-methylbutanoate + NADP+ <=> 3-Hydroxy-3-methyl-2-oxobutanoic acid + NADPH + H+ (R04440, EC 1.1.1.86). Catalysed by ketol-acid reductoisomerase: ilvC.
Alternative to steps 2-3: (S)-2-Acetolactate => (R)-2,3-Dihydroxy-3-methylbutanoate. (R)-2,3-Dihydroxy-3-methylbutanoate + NADP+ <=> (S)-2-Acetolactate + NADPH + H+ (R04439, EC 1.1.1.86). Catalysed by ketol-acid reductoisomerase: ilvC.
4. (R)-2,3-Dihydroxy-3-methylbutanoate => 3-Methyl-2-oxobutanoic acid. (R)-2,3-Dihydroxy-3-methylbutanoate <=> 3-Methyl-2-oxobutanoic acid + H2O (R04441, EC 4.2.1.9). Catalysed by dihydroxy-acid dehydratase: ilvD (CDBH8_1075).
5. 3-Methyl-2-oxobutanoic acid <=> L-Valine. L-Valine + 2-Oxoglutarate <=> 3-Methyl-2-oxobutanoic acid + L-Glutamate (R01214, EC 2.6.1.42). Catalysed by branched-chain amino acid aminotransferase: ilvE (CDBH8_1622).
6. New starting compound: 2-Oxobutanoate => (S)-2-Aceto-2-hydroxybutanoate. Pyruvate + 2-Oxobutanoate <=> (S)-2-Aceto-2-hydroxybutanoate + CO2 (R08648, EC 2.2.1.6). Catalysed by acetolactate synthase I/II/III large subunit: ilvB; acetolactate synthase I/III small subunit: ilvN.
7. (S)-2-Aceto-2-hydroxybutanoate <=> (R)-3-Hydroxy-3-methyl-2-oxopentanoate (R05069, EC 1.1.1.86). Catalysed by ketol-acid reductoisomerase: ilvC.
8. (R)-3-Hydroxy-3-methyl-2-oxopentanoate => (R)-2,3-Dihydroxy-3-methylpentanoate. (R)-2,3-Dihydroxy-3-methylpentanoate + NADP+ <=> (R)-3-Hydroxy-3-methyl-2-oxopentanoate + NADPH + H+ (R05068, EC 1.1.1.86). Catalysed by ketol-acid reductoisomerase: ilvC.
9. (R)-2,3-Dihydroxy-3-methylpentanoate => (S)-3-Methyl-2-oxopentanoic acid. (R)-2,3-Dihydroxy-3-methylpentanoate <=> (S)-3-Methyl-2-oxopentanoic acid + H2O (R05070, EC 4.2.1.9). Catalysed by dihydroxy-acid dehydratase: ilvD.
10. (S)-3-Methyl-2-oxopentanoic acid <=> L-Isoleucine. L-Isoleucine + 2-Oxoglutarate <=> (S)-3-Methyl-2-oxopentanoic acid + L-Glutamate (R02199, EC 2.6.1.42). Catalysed by branched-chain amino acid aminotransferase: ilvE.

Reaction sequence 2
1. Oxaloacetate + Acetyl-CoA => Citrate. Citrate + CoA <=> Acetyl-CoA + H2O + Oxaloacetate (R00351, EC 2.3.3.1). Catalysed by citrate synthase: gltA (CDBH8_0765).
2. Citrate => Isocitrate. Citrate <=> cis-Aconitate + H2O (R01325, EC 4.2.1.3). Catalysed by aconitate hydratase: acn (CDBH8_1261). Then: Isocitrate <=> cis-Aconitate + H2O (R01900, EC 4.2.1.3). Catalysed by aconitate hydratase: acn. Alternatively: Citrate <=> Isocitrate (R01324, EC 4.2.1.3). Catalysed by aconitate hydratase: acn.
3. Isocitrate => 2-Oxoglutarate. Isocitrate + NADP+ <=> Oxalosuccinate + NADPH + H+ (R01899, EC 1.1.1.42). Catalysed by isocitrate dehydrogenase: icd (CDBH8_0589). Then: Oxalosuccinate <=> 2-Oxoglutarate + CO2 (R00268, EC 1.1.1.42). Catalysed by isocitrate dehydrogenase: icd. Alternatively: Isocitrate + NADP+ <=> 2-Oxoglutarate + CO2 + NADPH + H+ (R00267, EC 1.1.1.42). Catalysed by isocitrate dehydrogenase: icd.

Reaction sequence 3
1. L-Glutamate => N-Acetyl-L-glutamate. Acetyl-CoA + L-Glutamate <=> CoA + N-Acetyl-L-glutamate (R00259, EC 2.3.1.1). Catalysed by glutamate N-acetyltransferase / amino-acid N-acetyltransferase: argJ (CDBH8_1150); N-acetylglutamate synthase: CDBH8_2007.
2. N-Acetyl-L-glutamate => N-Acetyl-L-glutamate 5-phosphate. ATP + N-Acetyl-L-glutamate <=> ADP + N-Acetyl-L-glutamate 5-phosphate (R02649, EC 2.7.2.8). Catalysed by acetylglutamate kinase: argB (CDBH8_1151).
3. N-Acetyl-L-glutamate 5-phosphate => N-Acetyl-L-glutamate 5-semialdehyde. N-Acetyl-L-glutamate 5-semialdehyde + Orthophosphate + NADP+ <=> N-Acetyl-L-glutamate 5-phosphate + NADPH + H+ (R03443, EC 1.2.1.38). Catalysed by N-acetyl-gamma-glutamyl-phosphate reductase: argC (CDBH8_1149).
4. N-Acetyl-L-glutamate 5-semialdehyde => N-Acetylornithine. N-Acetylornithine + 2-Oxoglutarate <=> N-Acetyl-L-glutamate 5-semialdehyde + L-Glutamate (R02283, EC 2.6.1.11). Catalysed by acetylornithine/N-succinyldiaminopimelate aminotransferase: argD (CDBH8_1152).
5. N-Acetylornithine => L-Ornithine. N-Acetylornithine + L-Glutamate <=> L-Ornithine + N-Acetyl-L-glutamate (R02282, EC 2.3.1.35). Catalysed by glutamate N-acetyltransferase / amino-acid N-acetyltransferase: argJ.

Reaction sequence 4
1. 3-Methyl-2-oxobutanoic acid + Acetyl-CoA => alpha-Isopropylmalate. alpha-Isopropylmalate + CoA <=> Acetyl-CoA + 3-Methyl-2-oxobutanoic acid + H2O (R01213, EC 2.3.3.13). Catalysed by 2-isopropylmalate synthase: leuA (CDBH8_0219).
2. alpha-Isopropylmalate => (2R,3S)-3-Isopropylmalate. alpha-Isopropylmalate <=> 2-Isopropylmaleate + H2O (R03968, EC 4.2.1.33). Catalysed by 3-isopropylmalate/(R)-2-methylmalate dehydratase large subunit: leuC (CDBH8_1110); 3-isopropylmalate/(R)-2-methylmalate dehydratase small subunit: leuD (CDBH8_1111). Then: (2R,3S)-3-Isopropylmalate <=> 2-Isopropylmaleate + H2O (R04001, EC 4.2.1.33). Catalysed by 3-isopropylmalate/(R)-2-methylmalate dehydratase large subunit: leuC; 3-isopropylmalate/(R)-2-methylmalate dehydratase small subunit: leuD.
3. (2R,3S)-3-Isopropylmalate => 4-Methyl-2-oxopentanoate. (2R,3S)-3-Isopropylmalate + NAD+ <=> (2S)-2-Isopropyl-3-oxosuccinate + NADH + H+ (R04426, EC 1.1.1.85). Catalysed by 3-isopropylmalate dehydrogenase: leuB (CDBH8_1085). Then: 4-Methyl-2-oxopentanoate + CO2 <=> (2S)-2-Isopropyl-3-oxosuccinate (R01652). Non-enzymatic.

Reaction sequence 5 (genes listed for only part of it)
1. Pyruvate => (R)-2-Methylmalate. Reaction R07399. No gene is listed for this step.
2. (R)-2-Methylmalate => 2-Methylmaleate. (R)-2-Methylmalate <=> 2-Methylmaleate + H2O (R03896, EC 4.2.1.35). Catalysed by 3-isopropylmalate/(R)-2-methylmalate dehydratase large subunit: leuC; 3-isopropylmalate/(R)-2-methylmalate dehydratase small subunit: leuD.
3. 2-Methylmaleate => D-erythro-3-Methylmalate. 2-Methylmaleate + H2O <=> D-erythro-3-Methylmalate (R03898, EC 4.2.1.35). Catalysed by 3-isopropylmalate/(R)-2-methylmalate dehydratase large subunit: leuC; 3-isopropylmalate/(R)-2-methylmalate dehydratase small subunit: leuD.
4. D-erythro-3-Methylmalate => 2-Oxobutanoate. 2-Oxobutanoate + CO2 + NADH + H+ <=> D-erythro-3-Methylmalate + NAD+ (R00994, EC 1.1.1.85). Catalysed by 3-isopropylmalate dehydrogenase: leuB.

Further reactions
L-Aspartate => 4-Phospho-L-aspartate. ATP + L-Aspartate <=> ADP + 4-Phospho-L-aspartate (R00480, EC 2.7.2.4). Catalysed by aspartate kinase: lysC (CDBH8_0229).
4-Phospho-L-aspartate => L-Aspartate 4-semialdehyde. L-Aspartate 4-semialdehyde + Orthophosphate + NADP+ <=> 4-Phospho-L-aspartate + NADPH + H+ (R02291, EC 1.2.1.11). Catalysed by aspartate-semialdehyde dehydrogenase: asd (CDBH8_0230).
2-Oxoglutarate <=> L-Glutamate. L-Alanine + 2-Oxoglutarate <=> Pyruvate + L-Glutamate (R00258, EC 2.6.1.2). Catalysed by alanine-synthesizing transaminase: alaT (CDBH8_2117).
2-Oxoglutarate => Succinyl-CoA. 2-Oxoglutarate + CoA + NAD+ <=> Succinyl-CoA + CO2 + NADH + H+ (R08549, EC 1.2.1.105). Catalysed by dihydrolipoyl dehydrogenase: lpd (CDBH8_0308); multifunctional 2-oxoglutarate metabolism enzyme: sucA (CDBH8_0972).
2-Oxoadipate => Glutaryl-CoA. 2-Oxoadipate + CoA + NAD+ <=> Glutaryl-CoA + CO2 + NADH + H+ (R01933, EC 1.2.1.-). Catalysed by dihydrolipoyl dehydrogenase: lpd.
Pyruvate => Acetyl-CoA. Pyruvate + CoA + NAD+ <=> Acetyl-CoA + CO2 + NADH + H+ (R00209, EC 1.2.1.104). Catalysed by pyruvate dehydrogenase E1 component: aceE (CDBH8_1661); dihydrolipoyl dehydrogenase: lpd; pyruvate dehydrogenase E2 component (dihydrolipoyllysine-residue acetyltransferase): sucB (CDBH8_1625).
(S)-2-Acetolactate => (R)-Acetoin. (S)-2-Acetolactate <=> (R)-Acetoin + CO2 (R02948, EC 4.1.1.5). Catalysed by acetolactate decarboxylase: alsD (CDBH8_0959).
3-Methyl-2-oxobutanoic acid => 2-Methylpropanoyl-CoA. 3-Methyl-2-oxobutanoic acid + CoA + NAD+ <=> 2-Methylpropanoyl-CoA + CO2 + NADH + H+ (R01210, EC 1.2.1.25). Catalysed by dihydrolipoyl dehydrogenase: lpd.
2-Oxobutanoate <=> (S)-2-Aminobutanoate. (S)-2-Aminobutanoate + 2-Oxoglutarate <=> 2-Oxobutanoate + L-Glutamate (R10991, EC 2.6.1.42). Catalysed by branched-chain amino acid aminotransferase: ilvE.
(S)-3-Methyl-2-oxopentanoic acid => (S)-2-Methylbutanoyl-CoA. (S)-3-Methyl-2-oxopentanoic acid + CoA + NAD+ <=> (S)-2-Methylbutanoyl-CoA + CO2 + NADH + H+ (R03171, EC 1.2.1.25). Catalysed by dihydrolipoyl dehydrogenase: lpd.
alpha-Isopropylmalate => (2R,3S)-3-Isopropylmalate. (2R,3S)-3-Isopropylmalate <=> alpha-Isopropylmalate (R10170, EC 4.2.1.33). Catalysed by 3-isopropylmalate/(R)-2-methylmalate dehydratase large subunit: leuC; 3-isopropylmalate/(R)-2-methylmalate dehydratase small subunit: leuD.
(2R,3S)-3-Isopropylmalate => 4-Methyl-2-oxopentanoate. (2R,3S)-3-Isopropylmalate + NAD+ <=> 4-Methyl-2-oxopentanoate + CO2 + NADH + H+ (R10052, EC 1.1.1.85). Catalysed by 3-isopropylmalate dehydrogenase: leuB.
4-Methyl-2-oxopentanoate <=> L-Leucine. L-Leucine + 2-Oxoglutarate <=> 4-Methyl-2-oxopentanoate + L-Glutamate (R01090, EC 2.6.1.42). Catalysed by branched-chain amino acid aminotransferase: ilvE.
4-Methyl-2-oxopentanoate => 3-Methylbutanoyl-CoA. 4-Methyl-2-oxopentanoate + CoA + NAD+ <=> 3-Methylbutanoyl-CoA + CO2 + NADH + H+ (R01651, EC 1.2.1.25). Catalysed by dihydrolipoyl dehydrogenase: lpd.
2-(2'-Methylthio)ethylmalic acid <=> 3-(2'-Methylthio)ethylmalic acid (R08620, EC 4.2.1.170). Catalysed by 3-isopropylmalate/(R)-2-methylmalate dehydratase large subunit: leuC.
Links 2-Oxo-5-methylthiopentanoic acid and Homomethionine. 2-Oxo-5-methylthiopentanoic acid + L-Amino acid <=> Homomethionine + 2-Oxo acid (R08622, EC 2.6.1.-). Catalysed by branched-chain amino acid aminotransferase: ilvE.
2-(3'-Methylthio)propylmalic acid <=> 3-(3'-Methylthio)propylmalic acid (R08624, EC 4.2.1.170). Catalysed by 3-isopropylmalate/(R)-2-methylmalate dehydratase large subunit: leuC.
Links 2-Oxo-6-methylthiohexanoic acid and Dihomomethionine. 2-Oxo-6-methylthiohexanoic acid + L-Amino acid <=> Dihomomethionine + 2-Oxo acid (R08626, EC 2.6.1.-). Catalysed by branched-chain amino acid aminotransferase: ilvE.
2-(4'-Methylthio)butylmalic acid <=> 3-(4'-Methylthio)butylmalic acid (R08628, EC 4.2.1.170). Catalysed by 3-isopropylmalate/(R)-2-methylmalate dehydratase large subunit: leuC.
2-(5'-Methylthio)pentylmalic acid <=> 3-(5'-Methylthio)pentylmalic acid (R08634, EC 4.2.1.170). Catalysed by 3-isopropylmalate/(R)-2-methylmalate dehydratase large subunit: leuC.
2-(6'-Methylthio)hexylmalic acid <=> 3-(6'-Methylthio)hexylmalic acid (R08641, EC 4.2.1.170). Catalysed by 3-isopropylmalate/(R)-2-methylmalate dehydratase large subunit: leuC.
2-(7'-Methylthio)heptylmalic acid <=> 3-(7'-Methylthio)heptylmalic acid (R08645, EC 4.2.1.170). Catalysed by 3-isopropylmalate/(R)-2-methylmalate dehydratase large subunit: leuC.

Name of this pathway: 2-Oxocarboxylic acid metabolism - Corynebacterium diphtheriae BH8
KEGG pathway cdb01210
Class: Pathway map

2-Oxocarboxylic acids, also called 2-oxo acids and alpha-keto acids, are the most elementary set of metabolites that includes pyruvate (2-oxopropanoate), 2-oxobutanoate, oxaloacetate (2-oxosuccinate) and 2-oxoglutarate. This diagram illustrates the architecture of chain extension and modification reaction modules for 2-oxocarboxylic acids. The chain extension module RM001 is a tricarboxylic pathway where acetyl-CoA derived carbon is used to extend the chain length by one. The chain modification modules RM002 (including RM032) and RM033, together with a reductive amination step (RC00006 or RC00036), generate basic and branched-chain amino acids, respectively. The modification module RM030 is used in the biosynthesis of glucosinolates, a class of plant secondary metabolites, for conversion to oxime followed by addition of thio-glucose moiety. Furthermore, the chain extension from 2-oxoadipate to 2-oxosuberate is followed by coenzyme B biosynthesis in methonogenic archaea.

Modules complete in this genome
Valine/isoleucine biosynthesis, pyruvate => valine / 2-oxobutanoate => isoleucine (M00019)
Ornithine biosynthesis, glutamate => ornithine (M00028)
Citrate cycle, first carbon oxidation, oxaloacetate => 2-oxoglutarate (M00010)
Citrate cycle, second carbon oxidation, 2-oxoglutarate => oxaloacetate (M00011)
Leucine biosynthesis, 2-oxoisovalerate => 2-oxoisocaproate (M00432)
Pyruvate oxidation, pyruvate => acetyl-CoA (M00307)
